One subsystem of filtered-Reactions.tbl (DriesClose/Validation-PaRMMoSaHN), a genome-scale metabolic model of an organism or community that the file does not name: 3 reactions and 3 genes.

- MTTL + O-Acetyl-L-homoserine -> H+ + L-Methionine + Acetate in the cytosol. O-acetyl-L-homoserine:methanethiol 3-amino-3-carboxypropyltransferase (EC 2.5.1.49), encoded by BPNJPA_09045 or BPNJPA_14750.
- O-Acetyl-L-homoserine + H2S -> Acetate + Homocysteine in the cytosol. O-acetyl-L-homoserine:hydrogen sulfide S-(3-amino-3-carboxypropyl)transferase (EC 2.5.1.49), encoded by BPNJPA_09045 or BPNJPA_14750.
- O-Acetyl-L-serine + H2S2O3 + trdrd -> H+ + Acetate + L-Cysteine + Sulfite + trdox in the cytosol. O3-acetyl-L-serine:thiosulfate 2-amino-2-carboxyethyltransferase (reducing, L-cysteine-forming) (EC 2.5.1.49), encoded by BPNJPA_09045 or BPNJPA_09560 or BPNJPA_14750.

Subsystem: S-methyl-5-thio-alpha-D-ribose 1-phosphate degradation II